One subsystem of Lreu_ca_0531 (Lactobacillus_reuteri_MM41A_GEM), a genome-scale metabolic model of Limosilactobacillus reuteri: 3 reactions and 2 genes.
The model file names no subsystems; reactions are grouped by the subsystem or pathway that their identifiers have in BiGG, VMH, KEGG or MetaCyc, so a group may be only a fragment of its pathway.

1. Uroporphyrinogen methyltransferase, EC 2.1.1.107
   2 S-Adenosyl-L-methionine + Uroporphyrinogen III -> 2 S-Adenosyl-L-homocysteine + 2 H+ + Dihydrosirohydrochlorin  (cytosol)
   Genes: G_MBLCLPDI_01868

2. Sirohydrochlorin dehydrogenase  NAD, EC 1.3.1.76
   NAD+ + Dihydrosirohydrochlorin -> H+ + NADH + Sirohydrochlorin  (cytosol)
   Genes: G_MBLCLPDI_01860

3. Sirohydrochlorin ferrochetalase, EC 4.99.1.4
   Fe2+ + Sirohydrochlorin -> 2 H+ + Siroheme  (cytosol)

Subsystem: Coenzymes and prosthetic groups